Lactobacillus reuteri strain 105w (Tjmoutinho/Lactobacillus): Thiamine metabolism
Organism: Limosilactobacillus reuteri
8 reactions and 8 genes.
The model file names no subsystems; reactions are grouped by the subsystem or pathway that their identifiers have in BiGG, VMH, KEGG or MetaCyc, so a group may be only a fragment of its pathway.

1. ATP:thiamine diphosphotransferase, EC 2.7.6.2
   ATP + Thiamin ⇌ AMP + TPP + H+  (cytosol)
   Genes: 1598_._339_._peg_._660

2. ATP:thiamin-phosphate phosphotransferase, EC 2.7.4.16
   ATP + H+ + Thiamine phosphate ⇌ ADP + TPP  (cytosol)
   Genes: 1598_._339_._peg_._132

3. Thiamin hydrolase, EC 3.5.99.2
   H2O + Thiamin → H+ + Toxopyrimidine + 4-Methyl-5--2-hydroxyethyl-thiazole  (cytosol)
   Genes: 1598_._339_._peg_._1188

4. ATP:4-amino-5-hydroxymethyl-2-methylpyrimidine 5-phosphotransferase, EC 2.7.1.49
   ATP + Toxopyrimidine ⇌ ADP + H+ + 4-Amino-5-phosphomethyl-2-methylpyrimidine  (cytosol)
   Genes: 1598_._339_._peg_._1007 or 1598_._339_._peg_._1451

5. ATP:4-amino-2-methyl-5-phosphomethylpyrimidine phosphotransferase, EC 2.7.4.7
   ATP + H+ + 4-Amino-5-phosphomethyl-2-methylpyrimidine ⇌ ADP + 4-Amino-2-methyl-5-diphosphomethylpyrimidine  (cytosol)
   Genes: 1598_._339_._peg_._1007 or 1598_._339_._peg_._1451

6. 2-methyl-4-amino-5-hydroxymethylpyrimidine-diphosphate:4-methyl-5-(2-phosphoethyl)-thiazole 2-methyl-4-aminopyridine-5-methenyltransferase, EC 2.5.1.3
   4-Methyl-5--2-phosphoethyl-thiazole + 4-Amino-2-methyl-5-diphosphomethylpyrimidine ⇌ PPi + Thiamine phosphate  (cytosol)
   Genes: 1598_._339_._peg_._1452

7. ATP:4-methyl-5-(2-hydroxyethyl)-thiazole 2-phosphotransferase, EC 2.7.1.50
   ATP + 4-Methyl-5--2-hydroxyethyl-thiazole ⇌ ADP + H+ + 4-Methyl-5--2-phosphoethyl-thiazole  (cytosol)
   Genes: 1598_._339_._peg_._1670

8. 1-Deoxy-D-xylulose-5-phosphate pyruvate-lyase (carboxylating), EC 2.2.1.7
   Pyruvate + H+ + Glyceraldehyde3-phosphate → CO2 + 1-deoxy-D-xylulose5-phosphate  (cytosol)
   Genes: 1598_._339_._peg_._1844

Genes: 1598_._339_._peg_._1452, 1598_._339_._peg_._1007, 1598_._339_._peg_._1451, 1598_._339_._peg_._660, 1598_._339_._peg_._1188, 1598_._339_._peg_._1844, 1598_._339_._peg_._1670, 1598_._339_._peg_._132